One subsystem of Path2Models BMID000000142484, a genome-scale metabolic model of Chlamydia trachomatis D/SotonD5: 15 reactions and 22 genes.
The model assigns no subsystems; reactions are grouped by the KEGG pathway of their KEGG reaction, so a group may be only a fragment of its pathway. Arrows are two-way because the pipeline did not curate directions.

1. Succinate:CoA ligase (ADP-forming), EC 6.2.1.4, 6.2.1.5
   ADP + phosphate + succinyl-CoA(5-) ⇌ CoA + succinate(2-) + ATP  (intracellular)
   Genes: SOTOND5_00877 or SOTOND5_00878

2. Succinate:(acceptor) oxidoreductase, EC 1.3.5.1, 1.3.99.1
   H(+) + succinate(2-) + FAD ⇌ H(+) + FADH2 + fumarate(2-)  (intracellular)
   Genes: SOTOND5_00625 or SOTOND5_00626 or SOTOND5_00627

3. (S)-malate hydro-lyase (fumarate-forming), EC 4.2.1.2
   H2O + fumarate(2-) ⇌ (S)-malate  (intracellular)
   Genes: SOTOND5_00913

4. (S)-malate:NAD+ oxidoreductase, EC 1.1.1.299, 1.1.1.37, 1.1.1.38
   H(+) + NADH(2-) + oxaloacetate ⇌ NAD(+) + (S)-malate  (intracellular)
   Genes: SOTOND5_00394

5. succinyl-CoA:malate CoA-transferase, EC 2.8.3.-
   succinyl-CoA(5-) + (S)-malate ⇌ (S)-malyl-CoA + succinate(2-)  (intracellular)
   Genes: SOTOND5_00877 or SOTOND5_00878

6. 5-methyltetrahydrofolate:NAD+ oxidoreductase, EC 1.5.1.20
   H(+) + NADH(2-) + (6R)-5,10-methylenetetrahydrofolate ⇌ 5-methyltetrahydrofolate(2-) + NAD(+)  (intracellular)

7. Acetyl-CoA:carbon-dioxide ligase (ADP-forming), EC 6.4.1.2
   H(+) + malonyl-CoA(5-) + ADP + phosphate ⇌ acetyl-CoA(4-) + ATP + bicarbonate  (intracellular)
   Genes: SOTOND5_00125 or SOTOND5_00126 or SOTOND5_00274 or SOTOND5_00302

8. pyruvate:ferredoxin 2-oxidoreductase (CoA-acetylating), EC 1.2.7.-, 1.2.7.1
   H(+) + CO(2) + reduced ferredoxin + acetyl-CoA(4-) ⇌ CoA + oxidized ferredoxin + pyruvate  (intracellular)
   Genes: SOTOND5_00254 or SOTOND5_00255 or SOTOND5_00256 or SOTOND5_00591

9. 2-oxoglutarate:ferredoxin oxidoreductase (decarboxylating), EC 1.2.7.3
   2 H(+) + CO(2) + 2 reduced ferredoxin + succinyl-CoA(5-) ⇌ CoA + 2 oxidized ferredoxin + 2-oxoglutarate  (intracellular)
   Genes: SOTOND5_00056 or SOTOND5_00057 or SOTOND5_00419 or SOTOND5_00591

10. ATP:pyruvate,water phosphotransferase, EC 2.7.9.2
   H2O + pyruvate + ATP ⇌ 2 H(+) + AMP + phosphoenolpyruvate + phosphate  (intracellular)
   Genes: SOTOND5_00347

11. phosphate:oxaloacetate carboxy-lyase (adding phosphate;phosphoenolpyruvate-forming), EC 4.1.1.31
   H(+) + oxaloacetate + phosphate ⇌ CO(2) + H2O + phosphoenolpyruvate  (intracellular)
   Genes: SOTOND5_00755

12. 5,10-methylenetetrahydrofolate:NADP+ oxidoreductase, EC 1.5.1.5
   (6R)-5,10-methylenetetrahydrofolate + NADP(+) ⇌ (6R)-5,10-methenyltetrahydrofolate + NADPH  (intracellular)
   Genes: SOTOND5_00081 or MetaCyc_GJU4_82_MONOMER

13. 5,10-Methenyltetrahydrofolate 5-hydrolase (decyclizing), EC 3.5.4.9, 6.3.4.3
   H2O + (6R)-5,10-methenyltetrahydrofolate ⇌ H(+) + 10-formyltetrahydrofolate(2-)  (intracellular)
   Genes: SOTOND5_00081 or MetaCyc_GJU4_82_MONOMER

14. Formate:tetrahydrofolate ligase (ADP-forming), EC 3.5.4.9, 6.3.4.3
   ATP + formate + (6S)-5,6,7,8-tetrahydrofolate ⇌ 10-formyltetrahydrofolate(2-) + ADP + phosphate  (intracellular)

15. citrate hydro-lyase (cis-aconitate-forming), EC 4.2.1.3, 4.2.1.4
   H2O + cis-aconitate(3-) ⇌ citrate  (intracellular)

Genes: SOTOND5_00877, SOTOND5_00878, SOTOND5_00913, SOTOND5_00394, SOTOND5_00125, SOTOND5_00126, SOTOND5_00274, SOTOND5_00302, SOTOND5_00625, SOTOND5_00626, SOTOND5_00627, SOTOND5_00081, MetaCyc_GJU4_82_MONOMER, SOTOND5_00254, SOTOND5_00255, SOTOND5_00256, SOTOND5_00591, SOTOND5_00755, SOTOND5_00347, SOTOND5_00056, SOTOND5_00057, SOTOND5_00419

Subsystem: Carbon fixation pathways in prokaryotes